Purine catabolism in Salmonella enterica subsp enterica serovar Schwarzengrund str CVM19633
Subsystem of AGORA2 Salmonella enterica subsp enterica serovar Schwarzengrund str CVM19633, a genome-scale metabolic model of Salmonella enterica subsp enterica serovar Schwarzengrund str CVM19633, version 2.01. It holds 14 reactions and 19 genes.

1. 5aizc decarboxylase (5AIZCDC), EC 4.1.1.21
   5-amino-1-(5-phospho-D-ribosyl)imidazole-4-carboxylate + H+ → 5-amino-1-(5-phospho-D-ribosyl)imidazole + CO2  (cytosol)
   Genes: (SESB_RS19555 and SESB_RS19550) or SESB_RS19550 or SESB_RS19555

2. 5-Hydroxyisourate amidohydrolase (5HISAH)
   5-Hydroxyisourate + H2O ⇌ 5-Hydroxy-2-oxo-4-ureido-2,5-dihydro-1H-imidazole-5-carboxylate + H+  (cytosol)
   Genes: WP_000459952.1 or SESB_RS11630 or WP_000126586.1

3. Adenosine Deaminase (ADA), EC 3.5.4.4
   Adenosine + H2O + H+ → Inosine + Ammonium  (cytosol)
   Genes: WP_000565564.1 or SESB_RS04290

4. Purine-Nucleoside Phosphorylase (Inosine) (PUNP5), EC 2.4.2.1, 2.4.2.15
   Inosine + phosphate ⇌ Hypoxanthine + alpha-D-Ribose 1-phosphate  (cytosol)
   Genes: SESB_RS00745 or SESB_RS19015 or (WP_000224864.1 or WP_001119754.1)

5. Purine-Nucleoside Phosphorylase (Deoxyinosine) (PUNP6), EC 2.4.2.1, 2.4.2.4
   Deoxyinosine + phosphate ⇌ 2-Deoxy-D-ribose 1-phosphate + Hypoxanthine  (cytosol)
   Genes: SESB_RS00745 or SESB_RS19015 or (WP_001119754.1 or WP_000224864.1)

6. Purine-Nucleoside Phosphorylase (Deoxyadenosine) (PUNP2), EC 2.4.2.1
   2-deoxyadenosine + phosphate ⇌ 2-Deoxy-D-ribose 1-phosphate + Adenine  (cytosol)
   Genes: SESB_RS00745 or SESB_RS19015 or (WP_000224864.1 or WP_001119754.1)

7. Purine-Nucleoside Phosphorylase (Deoxyguanosine) (PUNP4), EC 2.4.2.1, 2.4.2.4
   Deoxyguanosine + phosphate ⇌ 2-Deoxy-D-ribose 1-phosphate + Guanine  (cytosol)
   Genes: SESB_RS00745 or SESB_RS19015 or (WP_001119754.1 or WP_000224864.1)

8. Guanine Deaminase (GUAD), EC 3.5.4.3
   Guanine + H2O + H+ → Ammonium + Xanthine  (cytosol)
   Genes: WP_000565564.1 or SESB_RS04290

9. Xanthine phosphoribosyltransferase, reversible (XPPTr), EC 2.4.2.22, 2.4.2.8
   Diphosphate + Xanthosine 5-phosphate ⇌ 5-Phospho-alpha-D-ribose 1-diphosphate + Xanthine  (cytosol)
   Genes: SESB_RS01735 or SESB_RS17490 or WP_001292018.1

10. Purine-Nucleoside Phosphorylase (Guanosine) (PUNP3), EC 2.4.2.1, 2.4.2.15
   Guanosine + phosphate ⇌ Guanine + alpha-D-Ribose 1-phosphate  (cytosol)
   Genes: SESB_RS00745 or SESB_RS19015 or (WP_001119754.1 or WP_000224864.1)

11. Purine nucleoside:orthophosphate ribosyltransferase (PNSDOPRT)
   Nebularine + phosphate ⇌ Purine + alpha-D-Ribose 1-phosphate  (cytosol)
   Genes: WP_001119754.1 or WP_000224864.1

12. adenosine hydrolase (ADNUC), EC 3.2.2.8
   Adenosine + H2O → Adenine + D-ribose  (cytosol)
   Genes: SESB_RS01145

13. Allantoate amidinohydrolase (ALLTAH), EC 3.5.3.4
   allantoate + H2O ⇌ (-)-Ureidoglycolate + Urea  (cytosol)
   Genes: WP_000195685.1

14. 5-Nucleotidase (IMP) (NTD11), EC 3.1.3.5, 3.1.3.99
   H2O + IMP → Inosine + phosphate  (cytosol)
   Genes: SESB_RS19450 or SESB_RS13805 or SESB_RS01050

Genes: SESB_RS19555, SESB_RS19550, WP_000459952.1, SESB_RS11630, WP_000126586.1, WP_000565564.1, SESB_RS04290, SESB_RS01145, WP_000195685.1, SESB_RS19450, SESB_RS13805, SESB_RS01050, WP_001119754.1, WP_000224864.1, SESB_RS00745, SESB_RS19015, SESB_RS01735, SESB_RS17490, WP_001292018.1